Cardiolipin Biosynthesis CL(a-13:0/a-13:0/18:2(9Z,11Z)/i-14:0)[rac] (SMP0356166)

Organism: Homo sapiens
Category: Metabolite Pathway / Metabolic

Description
Cardiolipin (CL) is an important component of the inner mitochondrial membrane where it constitutes about 20% of the total lipid composition. It is essential for the optimal function of numerous enzymes that are involved in mitochondrial energy metabolism (Wikipedia). Cardiolipin biosynthesis occurs mainly in the mitochondria, but there also exists an alternative synthesis route for CDP-diacylglycerol that takes place in the endoplasmic reticulum. This second route may supplement this pathway. All membrane-localized enzymes are coloured dark green in the image. First, dihydroxyacetone phosphate (or glycerone phosphate) from glycolysis is used by the cytosolic enzyme glycerol-3-phosphate dehydrogenase [NAD(+)] to synthesize sn-glycerol 3-phosphate. Second, the mitochondrial outer membrane enzyme glycerol-3-phosphate acyltransferase esterifies an acyl-group to the sn-1 position of sn-glycerol 3-phosphate to form 1-acyl-sn-glycerol 3-phosphate (lysophosphatidic acid or LPA). Third, the enzyme 1-acyl-sn-glycerol-3-phosphate acyltransferase converts LPA into phosphatidic acid (PA or 1,2-diacyl-sn-glycerol 3-phosphate) by esterifying an acyl-group to the sn-2 position of the glycerol backbone. PA is then transferred to the inner mitochondrial membrane to continue cardiolipin synthesis. Fourth, magnesium-dependent phosphatidate cytidylyltransferase catalyzes the conversion of PA into CDP-diacylglycerol. Fifth, CDP-diacylglycerol--glycerol-3-phosphate 3-phosphatidyltransferase synthesizes phosphatidylglycerophosphate (PGP). Sixth, phosphatidylglycerophosphatase and protein-tyrosine phosphatase dephosphorylates PGP to form phosphatidylglycerol (PG). Last, cardiolipin synthase catalyzes the synthesis of cardiolipin by transferring a phosphatidyl group from a second CDP-diacylglycerol to PG. It requires a divalent metal cation cofactor.

Proteins
Glycerol-3-phosphate dehydrogenase [NAD(+)], cytoplasmic (GPD1, P21695); 1-Acyl-sn-glycerol-3-phosphate acyltransferase epsilon (AGPAT5, Q9NUQ2); Phosphatidate cytidylyltransferase 2 (CDS2, O95674); CDP-diacylglycerol--glycerol-3-phosphate 3-phosphatidyltransferase, mitochondrial (PGS1, Q32NB8); Phosphatidylglycerophosphatase and protein-tyrosine phosphatase 1 (PTPMT1, Q8WUK0); Cardiolipin synthase (CRLS1, Q9UJA2); Glycerol-3-phosphate acyltransferase

Genes in the diagram
GPAM

Metabolites
Anteisotridecanoyl-CoA; CDP-DG(18:2(9Z,11Z)/i-14:0); CDP-DG(a-13:0/a-13:0); Coenzyme A; Cytidine monophosphate; Cytidine triphosphate; Dihydroxyacetone phosphate; Glycerol 3-phosphate; Hydrogen Ion; LysoPA(a-13:0/0:0); NAD; NADH; PA(a-13:0/a-13:0); PG(16:0/16:0); PGP(a-13:0/a-13:0); Phosphate; Pyrophosphate; Water

Reactions among these elements
1. Dihydroxyacetone phosphate + NADH => Glycerol 3-phosphate + NAD; catalyst: Glycerol-3-phosphate dehydrogenase [NAD(+)], cytoplasmic (GPD1)
2. Anteisotridecanoyl-CoA + Glycerol 3-phosphate => Coenzyme A + LysoPA(a-13:0/0:0); catalyst: Glycerol-3-phosphate acyltransferase (GPAM)
3. LysoPA(a-13:0/0:0) + Anteisotridecanoyl-CoA => PA(a-13:0/a-13:0) + Coenzyme A; catalyst: 1-Acyl-sn-glycerol-3-phosphate acyltransferase epsilon (AGPAT5)
4. Cytidine triphosphate + PA(a-13:0/a-13:0) => Pyrophosphate + CDP-DG(a-13:0/a-13:0); catalyst: Phosphatidate cytidylyltransferase 2 (CDS2)
5. CDP-DG(a-13:0/a-13:0) + Glycerol 3-phosphate => PGP(a-13:0/a-13:0) + Cytidine monophosphate; catalyst: CDP-diacylglycerol--glycerol-3-phosphate 3-phosphatidyltransferase, mitochondrial (PGS1)

References
PMID 16678169, PMID 21173190, PMID 22409430, PMID 16460752, PMID 24549054, PMID 7772607, PMID 14702039, PMID 17974005